The Consensus Genome-Scale Metabolic Model of Yeast (hongzhonglu/digital_cell_course): Terpenoid backbone biosynthesis
Organism: Saccharomyces cerevisiae S288C
32 reactions and 11 genes.

reaction | equation | compartment | EC | gene rule | PMID
r_0281: cis-prenyltransferase step 01 | farnesyl diphosphate + isopentenyl diphosphate -> diphosphate + geranylgeranyl diphosphate | lipid particle | 2.5.1.87 | RER2 or SRT1 | 12702274
r_0282: cis-prenyltransferase step 02 | geranylgeranyl diphosphate + isopentenyl diphosphate -> diphosphate + pentaprenyl diphosphate | lipid particle | 2.5.1.87 | RER2 or SRT1 | 12702274
r_0283: cis-prenyltransferase step 03 | isopentenyl diphosphate + pentaprenyl diphosphate -> diphosphate + hexaprenyl diphosphate | lipid particle | 2.5.1.87 | RER2 or SRT1 | 12702274
r_0284: cis-prenyltransferase step 04 | hexaprenyl diphosphate + isopentenyl diphosphate -> diphosphate + heptaprenyl diphosphate | lipid particle | 2.5.1.87 | RER2 or SRT1 | 12702274
r_0285: cis-prenyltransferase step 05 | heptaprenyl diphosphate + isopentenyl diphosphate -> diphosphate + octaprenyl diphosphate | lipid particle | 2.5.1.87 | RER2 or SRT1 | 12702274
r_0286: cis-prenyltransferase step 06 | isopentenyl diphosphate + octaprenyl diphosphate -> diphosphate + nonaprenyl diphosphate | lipid particle | 2.5.1.87 | RER2 or SRT1 | 12702274
r_0287: cis-prenyltransferase step 07 | isopentenyl diphosphate + nonaprenyl diphosphate -> decaprenyl diphosphate + diphosphate | lipid particle | 2.5.1.87 | RER2 or SRT1 | 12702274
r_0288: cis-prenyltransferase step 08 | decaprenyl diphosphate + isopentenyl diphosphate -> diphosphate + undecaprenyl diphosphate | lipid particle | 2.5.1.87 | RER2 or SRT1 | 12702274
r_0289: cis-prenyltransferase step 09 | isopentenyl diphosphate + undecaprenyl diphosphate -> diphosphate + dodecaprenyl diphosphate | lipid particle | 2.5.1.87 | RER2 or SRT1 | 12702274
r_0290: cis-prenyltransferase step 10 | dodecaprenyl diphosphate + isopentenyl diphosphate -> diphosphate + tridecaprenyl diphosphate | lipid particle | 2.5.1.87 | RER2 or SRT1 | 12702274
r_0291: cis-prenyltransferase step 11 | isopentenyl diphosphate + tridecaprenyl diphosphate -> diphosphate + tetradecaprenyl diphosphate | lipid particle | 2.5.1.87 | RER2 or SRT1 | 12702274
r_0292: cis-prenyltransferase step 12 | isopentenyl diphosphate + tetradecaprenyl diphosphate -> diphosphate + pentadecaprenyl diphosphate | lipid particle | 2.5.1.87 | RER2 or SRT1 | 12702274
r_0293: cis-prenyltransferase step 13 | isopentenyl diphosphate + pentadecaprenyl diphosphate -> diphosphate + hexadecaprenyl diphosphate | lipid particle | 2.5.1.87 | RER2 or SRT1 | 12702274
r_0294: cis-prenyltransferase step 14 | hexadecaprenyl diphosphate + isopentenyl diphosphate <-> diphosphate + heptadecaprenyl diphosphate | lipid particle | 2.5.1.87 | RER2 or SRT1 | 12702274
r_0295: cis-prenyltransferase step 15 | heptadecaprenyl diphosphate + isopentenyl diphosphate <-> diphosphate + octadecaprenyl diphosphate | lipid particle | 2.5.1.87 | RER2 or SRT1 | 12702274
r_0296: cis-prenyltransferase step 16 | isopentenyl diphosphate + octadecaprenyl diphosphate -> diphosphate + nonadecaprenyl diphosphate | lipid particle | 2.5.1.87 | RER2 or SRT1 | 12702274
r_0297: cis-prenyltransferase step 17 | isopentenyl diphosphate + nonadecaprenyl diphosphate -> diphosphate + icosaprenyl diphosphate | lipid particle | 2.5.1.87 | RER2 or SRT1 | 12702274
r_0298: cis-prenyltransferase step 18 | icosaprenyl diphosphate + isopentenyl diphosphate -> diphosphate + henicosaprenyl diphosphate | lipid particle | 2.5.1.87 | RER2 or SRT1 | 12702274
r_0299: cis-prenyltransferase step 19 | henicosaprenyl diphosphate + isopentenyl diphosphate -> diphosphate + docosaprenyl diphosphate | lipid particle | 2.5.1.87 | RER2 or SRT1 | 12702274
r_0559: hydroxymethylglutaryl CoA synthase | acetoacetyl-CoA + acetyl-CoA + H2O -> 3-hydroxy-3-methylglutaryl-CoA + CoA + H+ | cytoplasm | 2.3.3.10 | ERG13 | -
r_0558: hydroxymethylglutaryl CoA reductase | 3-hydroxy-3-methylglutaryl-CoA + 2 H+ + 2 NADPH -> (R)-mevalonate + CoA + 2 NADP(+) | cytoplasm | 1.1.1.34 | HMG2 or HMG1 | -
r_0735: mevalonate kinase (atp) | (R)-mevalonate + ATP -> (R)-5-phosphomevalonic acid + ADP + H+ | cytoplasm | 2.7.1.36 | ERG12 | -
r_0904: phosphomevalonate kinase | (R)-5-phosphomevalonic acid + ATP -> (R)-5-diphosphomevalonic acid + ADP | cytoplasm | 2.7.4.2 | ERG8 | -
r_0739: mevalonate pyrophoshate decarboxylase | (R)-5-diphosphomevalonic acid + ATP -> ADP + CO2 + isopentenyl diphosphate + phosphate | cytoplasm | 4.1.1.33 | MVD1 | -
r_0355: dimethylallyltranstransferase | isopentenyl diphosphate + prenyl diphosphate(3-) -> diphosphate + geranyl diphosphate | cytoplasm | 2.5.1.1, 2.5.1.10 | ERG20 | -
r_0462: geranyltranstransferase | geranyl diphosphate + isopentenyl diphosphate -> farnesyl diphosphate + diphosphate | cytoplasm | 2.5.1.1, 2.5.1.10 | ERG20 | -
r_0667: isopentenyl-diphosphate D-isomerase | isopentenyl diphosphate <-> prenyl diphosphate(3-) | cytoplasm | 5.3.3.2 | IDI1 | -
r_0736: mevalonate kinase (ctp) | (R)-mevalonate + CTP -> (R)-5-phosphomevalonic acid + CDP + H+ | cytoplasm | 2.7.1.36 | ERG12 | -
r_0737: mevalonate kinase (gtp) | (R)-mevalonate + GTP -> (R)-5-phosphomevalonic acid + GDP + H+ | cytoplasm | 2.7.1.36 | ERG12 | -
r_0738: mevalonate kinase (UTP) | (R)-mevalonate + UTP -> (R)-5-phosphomevalonic acid + H+ + UDP | cytoplasm | 2.7.1.36 | ERG12 | -
r_0560: hydroxymethylglutaryl CoA synthase | acetoacetyl-CoA + acetyl-CoA + H2O -> 3-hydroxy-3-methylglutaryl-CoA + CoA + H+ | mitochondrion | 2.3.3.10 | ERG13 | -
r_4233: S-Adenosyl-L-methionine:protein-C-terminal-S-farnesyl-L-cysteine O-methyltransferase | S-adenosyl-L-methionine + Protein C-terminal S-farnesyl-L-cysteine <-> S-adenosyl-L-homocysteine + Protein C-terminal S-farnesyl-L-cysteine methyl ester | cytoplasm | 2.1.1.100 | STE14 | -

Genes: RER2, SRT1, ERG20, HMG2, HMG1, ERG13, IDI1, ERG12, MVD1, ERG8, STE14